Transport reactions in an organism that the file does not name (part 25 of 34)
Subsystem of ecMouseGEM_batch (ecModels, model), a genome-scale metabolic model of an organism that the file does not name. It holds 8332 reactions and 580 genes.

6391. MA-R00918
   UDP-galactose [cytosol] + UMP [Golgi apparatus] -> UDP-galactose [Golgi apparatus] + UMP [cytosol]
   Genes: Slc35a3 or Slc35b4 or Slc35d2

6392. (reversible)
   UDP-galactose [Golgi apparatus] + UMP [cytosol] -> UDP-galactose [cytosol] + UMP [Golgi apparatus]
   Genes: Slc35a3 or Slc35b4 or Slc35d2

6393. MA-R08856
   UDP-galactose [cytosol] -> UDP-galactose [Golgi apparatus]

6394. MA-R06385
   UDP-galactose [cytosol] + UMP [endoplasmic reticulum] -> UDP-galactose [endoplasmic reticulum] + UMP [cytosol]
   Genes: Slc35a2

6395. MA-R04126
   UDP-xylose [endoplasmic reticulum] + UMP [cytosol] -> UDP-xylose [cytosol] + UMP [endoplasmic reticulum]

6396. MA-R04125
   UDP-xylose [cytosol] + UMP [Golgi apparatus] -> UDP-xylose [Golgi apparatus] + UMP [cytosol]
   Genes: Slc35b4

6397. (reversible)
   UDP-xylose [Golgi apparatus] + UMP [cytosol] -> UDP-xylose [cytosol] + UMP [Golgi apparatus]
   Genes: Slc35b4

6398. MA-R07434
   UDP-N-acetylglucosamine [cytosol] + UMP [Golgi apparatus] -> UDP-N-acetylglucosamine [Golgi apparatus] + UMP [cytosol]
   Genes: Slc35d2

6399. (reversible)
   UDP-N-acetylglucosamine [Golgi apparatus] + UMP [cytosol] -> UDP-N-acetylglucosamine [cytosol] + UMP [Golgi apparatus]
   Genes: Slc35d2

6400. MA-R07435
   UDP-N-acetylglucosamine [cytosol] -> UDP-N-acetylglucosamine [Golgi apparatus]

6401. MA-R08859
   UMP [cytosol] -> UMP [endoplasmic reticulum]

6402. (reversible)
   UMP [endoplasmic reticulum] -> UMP [cytosol]

6403. UDPgalactose Transport (Nuclear)
   UDP-galactose [cytosol] -> UDP-galactose [nucleus]

6404. UDPgalactose Transport, Endoplasmatic Reticulum
   UDP-galactose [cytosol] -> UDP-galactose [endoplasmic reticulum]

6405. MA-R07732
   dephospho-CoA [cytosol] -> dephospho-CoA [lysosome]

6406. (reversible)
   dephospho-CoA [lysosome] -> dephospho-CoA [cytosol]

6407. MA-R07927
   10-formyl-THF [cytosol] -> 10-formyl-THF [lysosome]

6408. (reversible)
   10-formyl-THF [lysosome] -> 10-formyl-THF [cytosol]

6409. 10-Formyltetrahydrofolate Mitochondrial Transport via Diffusion
   10-formyl-THF [cytosol] -> 10-formyl-THF [mitochondria]

6410. 10-Formyltetrahydrofolate Mitochondrial Transport via Diffusion (reversible)
   10-formyl-THF [mitochondria] -> 10-formyl-THF [cytosol]

6411. MA-R08131
   dihydrofolate [cytosol] -> dihydrofolate [lysosome]

6412. (reversible)
   dihydrofolate [lysosome] -> dihydrofolate [cytosol]

6413. Dihydrofolate Reversible Mitochondrial Transport, EC 2.8.2.2
   dihydrofolate [cytosol] -> dihydrofolate [mitochondria]

6414. Dihydrofolate Reversible Mitochondrial Transport (reversible), EC 2.8.2.2
   dihydrofolate [mitochondria] -> dihydrofolate [cytosol]

6415. MA-R08196
   beta-GalNAc-globoside [cytosol] -> beta-GalNAc-globoside [lysosome]

6416. (reversible)
   beta-GalNAc-globoside [lysosome] -> beta-GalNAc-globoside [cytosol]

6417. MA-R08195
   beta-GalNAc-globoside [cytosol] -> beta-GalNAc-globoside [Golgi apparatus]

6418. (reversible)
   beta-GalNAc-globoside [Golgi apparatus] -> beta-GalNAc-globoside [cytosol]

6419. MA-R08200
   alpha-GalNAc-globoside [cytosol] -> alpha-GalNAc-globoside [lysosome]

6420. (reversible)
   alpha-GalNAc-globoside [lysosome] -> alpha-GalNAc-globoside [cytosol]

6421. MA-R08199
   alpha-GalNAc-globoside [cytosol] -> alpha-GalNAc-globoside [Golgi apparatus]

6422. (reversible)
   alpha-GalNAc-globoside [Golgi apparatus] -> alpha-GalNAc-globoside [cytosol]

6423. MA-R08208
   sulfatide galactocerebroside [cytosol] -> sulfatide galactocerebroside [lysosome]

6424. (reversible)
   sulfatide galactocerebroside [lysosome] -> sulfatide galactocerebroside [cytosol]

6425. MA-R08207
   sulfatide galactocerebroside [cytosol] -> sulfatide galactocerebroside [Golgi apparatus]

6426. (reversible)
   sulfatide galactocerebroside [Golgi apparatus] -> sulfatide galactocerebroside [cytosol]

6427. MA-R08216
   digalactosylceramide [cytosol] -> digalactosylceramide [lysosome]

6428. (reversible)
   digalactosylceramide [lysosome] -> digalactosylceramide [cytosol]

6429. MA-R08215
   digalactosylceramide [cytosol] -> digalactosylceramide [Golgi apparatus]

6430. (reversible)
   digalactosylceramide [Golgi apparatus] -> digalactosylceramide [cytosol]

6431. MA-R08244
   phosphocholine [cytosol] -> phosphocholine [lysosome]

6432. (reversible)
   phosphocholine [lysosome] -> phosphocholine [cytosol]

6433. MA-R08243
   phosphocholine [cytosol] -> phosphocholine [Golgi apparatus]

6434. (reversible)
   phosphocholine [Golgi apparatus] -> phosphocholine [cytosol]

6435. Choline Phosphate Intracellular Transport
   phosphocholine [cytosol] -> phosphocholine [nucleus]

6436. Choline Phosphate Intracellular Transport (reversible)
   phosphocholine [nucleus] -> phosphocholine [cytosol]

6437. Transport of Choline Phosphate (reversible)
   phosphocholine [cytosol] -> phosphocholine [extracellular]

6438. Transport of Choline Phosphate
   phosphocholine [extracellular] -> phosphocholine [cytosol]

6439. MA-R08490
   dCMP [cytosol] -> dCMP [lysosome]

6440. (reversible)
   dCMP [lysosome] -> dCMP [cytosol]

6441. Transport of dCMP (reversible)
   dCMP [cytosol] -> dCMP [extracellular]

6442. Transport of dCMP
   dCMP [extracellular] -> dCMP [cytosol]

6443. DCMPtm (reversible)
   dCMP [cytosol] -> dCMP [mitochondria]

6444. DCMPtm
   dCMP [mitochondria] -> dCMP [cytosol]

6445. MA-R08491
   dAMP [cytosol] -> dAMP [lysosome]

6446. (reversible)
   dAMP [lysosome] -> dAMP [cytosol]

6447. MA-R08590
   maltotriose [cytosol] -> maltotriose [lysosome]

6448. (reversible)
   maltotriose [lysosome] -> maltotriose [cytosol]

6449. MA-R08887
   glucuronate [cytosol] + H+ [cytosol] -> glucuronate [lysosome] + H+ [lysosome]
   Genes: Slc17a5

6450. (reversible)
   glucuronate [lysosome] + H+ [lysosome] -> glucuronate [cytosol] + H+ [cytosol]
   Genes: Slc17a5

6451. MA-R08886
   glucuronate [cytosol] -> glucuronate [endoplasmic reticulum]

6452. Transport of D-Glucuronate (reversible)
   glucuronate [cytosol] -> glucuronate [extracellular]

6453. Transport of D-Glucuronate
   glucuronate [extracellular] -> glucuronate [cytosol]

6454. MA-R08908
   H+ [cytosol] + L-iduronic acid [cytosol] -> H+ [lysosome] + L-iduronic acid [lysosome]
   Genes: Slc17a5

6455. (reversible)
   H+ [lysosome] + L-iduronic acid [lysosome] -> H+ [cytosol] + L-iduronic acid [cytosol]
   Genes: Slc17a5

6456. MA-R00652
   CDP-ethanolamine [cytosol] -> CDP-ethanolamine [Golgi apparatus]

6457. (reversible)
   CDP-ethanolamine [Golgi apparatus] -> CDP-ethanolamine [cytosol]

6458. MA-R00731
   ceramide pool [cytosol] -> ceramide pool [Golgi apparatus]
   Genes: Cert1

6459. MA-R08086
   cAMP [cytosol] -> cAMP [Golgi apparatus]

6460. (reversible)
   cAMP [Golgi apparatus] -> cAMP [cytosol]

6461. MA-R08259
   F1alpha [Golgi apparatus] -> F1alpha [lysosome]

6462. (reversible)
   F1alpha [lysosome] -> F1alpha [Golgi apparatus]

6463. Transport of F1Alpha, Golgi Apparatus (reversible)
   F1alpha [Golgi apparatus] -> F1alpha [extracellular]

6464. Transport of F1Alpha, Lysosomal, EC 6.2.1.2
   F1alpha [extracellular] -> F1alpha [lysosome]

6465. Transport of F1Alpha, Lysosomal (reversible), EC 6.2.1.2
   F1alpha [lysosome] -> F1alpha [extracellular]

6466. Transport of F1Alpha, Golgi Apparatus
   F1alpha [extracellular] -> F1alpha [Golgi apparatus]

6467. MA-R00966
   5(S)-HETE [cytosol] -> 5(S)-HETE [endoplasmic reticulum]

6468. MA-R01252
   20-CoA-20-oxo-LTB4 [cytosol] -> 20-CoA-20-oxo-LTB4 [endoplasmic reticulum]

6469. (reversible)
   20-CoA-20-oxo-LTB4 [endoplasmic reticulum] -> 20-CoA-20-oxo-LTB4 [cytosol]

6470. MA-R01672
   7alpha-hydroxycholest-4-en-3-one [cytosol] -> 7alpha-hydroxycholest-4-en-3-one [endoplasmic reticulum]

6471. Active Transport
   7alpha-hydroxycholest-4-en-3-one [endoplasmic reticulum] + ATP [endoplasmic reticulum] + H2O [endoplasmic reticulum] -> 7alpha-hydroxycholest-4-en-3-one [cytosol] + ADP [endoplasmic reticulum] + H+ [endoplasmic reticulum] + Pi [endoplasmic reticulum]

6472. Transport of 7Alpha-Hydroxycholest-4-En-3-One, Sodium Symport
   7alpha-hydroxycholest-4-en-3-one [cytosol] + Na+ [cytosol] -> Na+ [extracellular] + 7alpha-hydroxycholest-4-en-3-one [extracellular]
   Genes: Slc10a1

6473. Transport of 7Alpha-Hydroxycholest-4-En-3-One, Sodium Symport (reversible)
   Na+ [extracellular] + 7alpha-hydroxycholest-4-en-3-one [extracellular] -> 7alpha-hydroxycholest-4-en-3-one [cytosol] + Na+ [cytosol]
   Genes: Slc10a1

6474. Transport of 7Alpha-Hydroxycholest-4-En-3-One, Active Transport (arm)
   7alpha-hydroxycholest-4-en-3-one + ATP + H2O -> pmet_MA-R11383  (cytosol)
   Genes: Abcb11 or Abcc3

6475. Transport of 7Alpha-Hydroxycholest-4-En-3-One, Active Transport (No1)
   5.2214e-06 prot_Q9QY30 [cytosol] + pmet_MA-R11383 [cytosol] -> ADP [cytosol] + H+ [cytosol] + Pi [cytosol] + 7alpha-hydroxycholest-4-en-3-one [extracellular]
   Genes: Abcb11

6476. Transport of 7Alpha-Hydroxycholest-4-En-3-One, Active Transport (No2)
   5.2214e-06 prot_B2RX12 [cytosol] + pmet_MA-R11383 [cytosol] -> ADP [cytosol] + H+ [cytosol] + Pi [cytosol] + 7alpha-hydroxycholest-4-en-3-one [extracellular]
   Genes: Abcc3

6477. (reversible)
   7alpha-hydroxycholest-4-en-3-one [endoplasmic reticulum] -> 7alpha-hydroxycholest-4-en-3-one [cytosol]

6478. MA-R02554
   leukotriene B5 [cytosol] -> leukotriene B5 [endoplasmic reticulum]

6479. (reversible)
   leukotriene B5 [endoplasmic reticulum] -> leukotriene B5 [cytosol]

6480. Transport of Leukotriene B5, Active Transport
   ATP [cytosol] + H2O [cytosol] + leukotriene B5 [cytosol] -> ADP [cytosol] + H+ [cytosol] + Pi [cytosol] + leukotriene B5 [extracellular]

6481. MA-R03953
   6-phospho-D-gluconate [cytosol] -> 6-phospho-D-gluconate [endoplasmic reticulum]

6482. (reversible)
   6-phospho-D-gluconate [endoplasmic reticulum] -> 6-phospho-D-gluconate [cytosol]

6483. MA-R04876
   ribose-5-phosphate [cytosol] -> ribose-5-phosphate [endoplasmic reticulum]

6484. (reversible)
   ribose-5-phosphate [endoplasmic reticulum] -> ribose-5-phosphate [cytosol]

6485. MA-R04877
   ribulose-5-phosphate [cytosol] -> ribulose-5-phosphate [endoplasmic reticulum]

6486. (reversible)
   ribulose-5-phosphate [endoplasmic reticulum] -> ribulose-5-phosphate [cytosol]

6487. MA-R05203
   apoB100 [cytosol] -> apoB100 [endoplasmic reticulum]

6488. MA-R05207
   apoC1 [cytosol] -> apoC1 [endoplasmic reticulum]

6489. MA-R05209
   apoC2 [cytosol] -> apoC2 [endoplasmic reticulum]

6490. MA-R05210
   apoC3 [cytosol] -> apoC3 [endoplasmic reticulum]

6491. MA-R05211
   apoE [cytosol] -> apoE [endoplasmic reticulum]

6492. MA-R05354
   CDP-choline [cytosol] -> CDP-choline [endoplasmic reticulum]

6493. (reversible)
   CDP-choline [endoplasmic reticulum] -> CDP-choline [cytosol]

6494. MA-R06386
   glucose-6-phosphate [cytosol] + Pi [endoplasmic reticulum] -> glucose-6-phosphate [endoplasmic reticulum] + Pi [cytosol]
   Genes: Slc37a4

6495. (reversible) (No1)
   glucose-6-phosphate [endoplasmic reticulum] + 8.3417e-08 prot_P06745 [cytosol] -> glucose-6-phosphate [cytosol]
   Genes: Gpi1

6496. (No1)
   glucose-6-phosphate [cytosol] + 8.3417e-08 prot_P06745 [cytosol] -> glucose-6-phosphate [endoplasmic reticulum]
   Genes: Gpi1

6497. MA-R06468
   13-carboxy-gamma-tocopherol [cytosol] -> 13-carboxy-gamma-tocopherol [endoplasmic reticulum]

6498. (reversible)
   13-carboxy-gamma-tocopherol [endoplasmic reticulum] -> 13-carboxy-gamma-tocopherol [cytosol]

6499. MA-R07262
   dolichol [cytosol] -> dolichol [endoplasmic reticulum]

6500. (reversible)
   dolichol [endoplasmic reticulum] -> dolichol [cytosol]

6501. MA-R07929
   11-deoxycortisol [cytosol] -> 11-deoxycortisol [endoplasmic reticulum]

6502. (reversible)
   11-deoxycortisol [endoplasmic reticulum] -> 11-deoxycortisol [cytosol]

6503. Transport of 11-Deoxycortisol, Extracellular (No1)
   11-deoxycortisol [cytosol] + ATP [cytosol] + H2O [cytosol] + 5.2214e-06 prot_P21447 [cytosol] -> ADP [cytosol] + H+ [cytosol] + Pi [cytosol] + 11-deoxycortisol [extracellular]
   Genes: Abcb1a

6504. MA-R07933
   11-deoxycorticosterone [cytosol] -> 11-deoxycorticosterone [endoplasmic reticulum]

6505. (reversible)
   11-deoxycorticosterone [endoplasmic reticulum] -> 11-deoxycorticosterone [cytosol]

6506. Transport of 11-Deoxycorticosterone, Extracellular (No1)
   11-deoxycorticosterone [cytosol] + ATP [cytosol] + H2O [cytosol] + 5.2214e-06 prot_P21447 [cytosol] -> ADP [cytosol] + H+ [cytosol] + Pi [cytosol] + 11-deoxycorticosterone [extracellular]
   Genes: Abcb1a

6507. MA-R07947
   pregnenolone sulfate [cytosol] -> pregnenolone sulfate [endoplasmic reticulum]

6508. (reversible)
   pregnenolone sulfate [endoplasmic reticulum] -> pregnenolone sulfate [cytosol]

6509. Transport of Pregnenolone Sulfate, Extracellular (No1)
   ATP [cytosol] + H2O [cytosol] + pregnenolone sulfate [cytosol] + 5.2214e-06 prot_P21447 [cytosol] -> ADP [cytosol] + H+ [cytosol] + Pi [cytosol] + pregnenolone sulfate [extracellular]
   Genes: Abcb1a

6510. MA-R07953
   dehydroepiandrosterone [cytosol] -> dehydroepiandrosterone [endoplasmic reticulum]

6511. (reversible)
   dehydroepiandrosterone [endoplasmic reticulum] -> dehydroepiandrosterone [cytosol]

6512. Transport of 3Beta-Hydroxyandrost-5-En-17-One
   ATP [cytosol] + dehydroepiandrosterone [cytosol] + H2O [cytosol] -> ADP [cytosol] + H+ [cytosol] + Pi [cytosol] + dehydroepiandrosterone [extracellular]

6513. MA-R07963
   estrone-glucuronide [cytosol] -> estrone-glucuronide [endoplasmic reticulum]

6514. (reversible)
   estrone-glucuronide [endoplasmic reticulum] -> estrone-glucuronide [cytosol]

6515. (No1)
   ATP [cytosol] + estrone-glucuronide [cytosol] + H2O [cytosol] + 5.2214e-06 prot_B2RX12 [cytosol] -> ADP [cytosol] + estrone-glucuronide [extracellular] + H+ [cytosol] + Pi [cytosol]
   Genes: Abcc3

6516. MA-R07966
   androsterone-glucuronide [cytosol] -> androsterone-glucuronide [endoplasmic reticulum]

6517. (reversible)
   androsterone-glucuronide [endoplasmic reticulum] -> androsterone-glucuronide [cytosol]

6518. (No1)
   androsterone-glucuronide [cytosol] + ATP [cytosol] + H2O [cytosol] + 5.2214e-06 prot_O35379 [cytosol] -> ADP [cytosol] + androsterone-glucuronide [extracellular] + H+ [cytosol] + Pi [cytosol]
   Genes: Abcc1

6519. MA-R07981
   etiocholan-3alpha-ol-17-one 3-glucuronide [cytosol] -> etiocholan-3alpha-ol-17-one 3-glucuronide [endoplasmic reticulum]

6520. (reversible)
   etiocholan-3alpha-ol-17-one 3-glucuronide [endoplasmic reticulum] -> etiocholan-3alpha-ol-17-one 3-glucuronide [cytosol]

6521. (No1)
   ATP [cytosol] + etiocholan-3alpha-ol-17-one 3-glucuronide [cytosol] + H2O [cytosol] + 5.2214e-06 prot_O35379 [cytosol] -> ADP [cytosol] + etiocholan-3alpha-ol-17-one 3-glucuronide [extracellular] + H+ [cytosol] + Pi [cytosol]
   Genes: Abcc1

6522. MA-R07985
   16-glucuronide-estriol [cytosol] -> 16-glucuronide-estriol [endoplasmic reticulum]

6523. (reversible)
   16-glucuronide-estriol [endoplasmic reticulum] -> 16-glucuronide-estriol [cytosol]

6524. (No1)
   16-glucuronide-estriol [cytosol] + ATP [cytosol] + H2O [cytosol] + 5.2214e-06 prot_O35379 [cytosol] -> 16-glucuronide-estriol [extracellular] + ADP [cytosol] + H+ [cytosol] + Pi [cytosol]
   Genes: Abcc1

6525. MA-R07989
   5alpha-dihydrotestosterone-glucuronide [cytosol] -> 5alpha-dihydrotestosterone-glucuronide [endoplasmic reticulum]

6526. (reversible)
   5alpha-dihydrotestosterone-glucuronide [endoplasmic reticulum] -> 5alpha-dihydrotestosterone-glucuronide [cytosol]

6527. (No1)
   5alpha-dihydrotestosterone-glucuronide [cytosol] + ATP [cytosol] + H2O [cytosol] + 5.2214e-06 prot_O35379 [cytosol] -> 5alpha-dihydrotestosterone-glucuronide [extracellular] + ADP [cytosol] + H+ [cytosol] + Pi [cytosol]
   Genes: Abcc1

6528. MA-R08350
   D-glucurono-6,3-lactone [cytosol] -> D-glucurono-6,3-lactone [endoplasmic reticulum]

6529. (reversible)
   D-glucurono-6,3-lactone [endoplasmic reticulum] -> D-glucurono-6,3-lactone [cytosol]

6530. GLACtm
   D-glucurono-6,3-lactone [cytosol] -> D-glucurono-6,3-lactone [mitochondria]

6531. GLACtm (reversible)
   D-glucurono-6,3-lactone [mitochondria] -> D-glucurono-6,3-lactone [cytosol]

6532. MA-R08651
   carbamoyl-phosphate [cytosol] + Pi [cytosol] + PPi [cytosol] -> carbamoyl-phosphate [endoplasmic reticulum] + Pi [endoplasmic reticulum] + PPi [endoplasmic reticulum]

6533. (reversible)
   carbamoyl-phosphate [endoplasmic reticulum] + Pi [endoplasmic reticulum] + PPi [endoplasmic reticulum] -> carbamoyl-phosphate [cytosol] + Pi [cytosol] + PPi [cytosol]

6534. MA-R08716
   13-cis-retinoate [cytosol] -> 13-cis-retinoate [endoplasmic reticulum]

6535. MA-R08737
   sphinganine [cytosol] -> sphinganine [endoplasmic reticulum]

6536. (reversible)
   sphinganine [endoplasmic reticulum] -> sphinganine [cytosol]

6537. Sphinganine Intracellular Transport
   sphinganine [cytosol] -> sphinganine [nucleus]

6538. Sphinganine Intracellular Transport (reversible)
   sphinganine [nucleus] -> sphinganine [cytosol]

6539. Sphinganine Intracellular Transport
   sphinganine [cytosol] -> sphinganine [Golgi apparatus]

6540. Sphinganine Intracellular Transport (reversible)
   sphinganine [Golgi apparatus] -> sphinganine [cytosol]

6541. Passive Diffusion into Extracellular Space (reversible)
   sphinganine [cytosol] -> sphinganine [extracellular]

6542. Passive Diffusion into Extracellular Space
   sphinganine [extracellular] -> sphinganine [cytosol]

6543. MA-R08851
   testosterone glucuronide [cytosol] -> testosterone glucuronide [endoplasmic reticulum]

6544. (reversible)
   testosterone glucuronide [endoplasmic reticulum] -> testosterone glucuronide [cytosol]

6545. (No1)
   ATP [cytosol] + H2O [cytosol] + testosterone glucuronide [cytosol] + 5.2214e-06 prot_O35379 [cytosol] -> ADP [cytosol] + H+ [cytosol] + Pi [cytosol] + testosterone glucuronide [extracellular]
   Genes: Abcc1

6546. MA-R09628
   GSSG [endoplasmic reticulum] -> GSSG [cytosol]

6547. Oxidized Glutathione Irreversible Active Transport (Rbc)
   ATP [cytosol] + GSSG [cytosol] + H2O [cytosol] -> ADP [cytosol] + GSSG [extracellular] + H+ [cytosol] + Pi [cytosol]

6548. (reversible)
   GSSG [cytosol] -> GSSG [endoplasmic reticulum]

6549. MA-R09634
   ethanolamine-phosphate [endoplasmic reticulum] -> ethanolamine-phosphate [cytosol]

6550. (reversible)
   ethanolamine-phosphate [cytosol] -> ethanolamine-phosphate [endoplasmic reticulum]

6551. Transport of Ethanolamine Phosphate (reversible)
   ethanolamine-phosphate [cytosol] -> ethanolamine-phosphate [extracellular]

6552. Transport of Ethanolamine Phosphate
   ethanolamine-phosphate [extracellular] -> ethanolamine-phosphate [cytosol]

6553. Cholesterol Precursor Intracellular Transport
   provitamin D3 [endoplasmic reticulum] -> provitamin D3 [cytosol]

6554. Transport of Cholesta-5, 7-Dien-3Beta-Ol, Active Transport, EC 3.1.1.4
   ATP [cytosol] + H2O [cytosol] + provitamin D3 [cytosol] -> ADP [cytosol] + H+ [cytosol] + Pi [cytosol] + provitamin D3 [extracellular]

6555. Transport of Cholesta-5, 7-Dien-3Beta-Ol, Diffusion (reversible), EC 3.1.1.4
   provitamin D3 [extracellular] -> provitamin D3 [cytosol]

6556. Transport of Cholesta-5, 7-Dien-3Beta-Ol, Diffusion, EC 3.1.1.4
   provitamin D3 [cytosol] -> provitamin D3 [extracellular]

6557. Cholesterol Precursor Intracellular Transport (reversible)
   provitamin D3 [cytosol] -> provitamin D3 [endoplasmic reticulum]

6558. O-Acetylcarnintine Transport into Mitochondria via Diffusion, EC 3.1.3.2
   O-acetylcarnitine [cytosol] -> O-acetylcarnitine [mitochondria]
   Genes: Slc25a20

6559. O-Acetylcarnintine Transport into Mitochondria via Diffusion (reversible), EC 3.1.3.2
   O-acetylcarnitine [mitochondria] -> O-acetylcarnitine [cytosol]
   Genes: Slc25a20

6560. Transport of O-Acetylcarnitine
   Na+ [cytosol] + O-acetylcarnitine [cytosol] -> Na+ [extracellular] + O-acetylcarnitine [extracellular]
   Genes: Slc22a5

6561. Transport of Acetyl Carnitine
   O-acetylcarnitine [extracellular] -> O-acetylcarnitine [cytosol]

6562. Transport of Acetylcarnitine from Peroxisomes to Cytosol (reversible)
   O-acetylcarnitine [cytosol] -> O-acetylcarnitine [peroxisome]
   Genes: Slc25a20

6563. Transport of Acetylcarnitine from Peroxisomes to Cytosol
   O-acetylcarnitine [peroxisome] -> O-acetylcarnitine [cytosol]
   Genes: Slc25a20

6564. Transport of Acetyl Carnitine (reversible)
   O-acetylcarnitine [cytosol] -> O-acetylcarnitine [extracellular]

6565. Transport of O-Acetylcarnitine (reversible)
   Na+ [extracellular] + O-acetylcarnitine [extracellular] -> Na+ [cytosol] + O-acetylcarnitine [cytosol]
   Genes: Slc22a5

6566. Fatty Acid Intracellular Transport
   (7Z,10Z,13Z,16Z)-docosatetraenoyl-CoA [cytosol] -> (7Z,10Z,13Z,16Z)-docosatetraenoyl-CoA [peroxisome]

6567. Fatty Acid Intracellular Transport (reversible)
   (7Z,10Z,13Z,16Z)-docosatetraenoyl-CoA [peroxisome] -> (7Z,10Z,13Z,16Z)-docosatetraenoyl-CoA [cytosol]

6568. Benzoate Transport (Diffusion), EC 3.5.1.6
   benzoate [extracellular] -> benzoate [cytosol]

6569. Benzene Transporter, Endoplasmic Reticulum
   benzoate [cytosol] -> benzoate [endoplasmic reticulum]

6570. Benzene Transporter, Endoplasmic Reticulum (reversible)
   benzoate [endoplasmic reticulum] -> benzoate [cytosol]

6571. Intracellular Transport of Benzoate
   benzoate [cytosol] -> benzoate [mitochondria]

6572. Intracellular Transport of Benzoate (reversible)
   benzoate [mitochondria] -> benzoate [cytosol]

6573. Benzoate Transport (Diffusion) (reversible), EC 3.5.1.6
   benzoate [cytosol] -> benzoate [extracellular]

6574. Intracellular Transport, EC 1.1.1.197
   CDP-diacylglycerol-LD-PI pool [cytosol] -> CDP-diacylglycerol-LD-PI pool [mitochondria]

6575. Intracellular Transport (reversible), EC 1.1.1.197
   CDP-diacylglycerol-LD-PI pool [mitochondria] -> CDP-diacylglycerol-LD-PI pool [cytosol]

6576. Fatty Acid Intracellular Transport
   (7Z,10Z,13Z,16Z,19Z)-docosapentaenoyl-CoA [cytosol] -> (7Z,10Z,13Z,16Z,19Z)-docosapentaenoyl-CoA [peroxisome]

6577. Fatty Acid Intracellular Transport (reversible)
   (7Z,10Z,13Z,16Z,19Z)-docosapentaenoyl-CoA [peroxisome] -> (7Z,10Z,13Z,16Z,19Z)-docosapentaenoyl-CoA [cytosol]

6578. Crmp Hs Transport, EC 2.7.7.15
   ceramide-1P pool [cytosol] -> ceramide-1P pool [extracellular]

6579. Crmp Hs Transport (reversible), EC 2.7.7.15
   ceramide-1P pool [extracellular] -> ceramide-1P pool [cytosol]

6580. Carnitine Transport Peroxisome to Mitochondria
   4,8-dimethylnonanoylcarnitine [peroxisome] -> 4,8-dimethylnonanoylcarnitine [mitochondria]

6581. Carnitine Transport Peroxisome to Mitochondria (reversible)
   4,8-dimethylnonanoylcarnitine [mitochondria] -> 4,8-dimethylnonanoylcarnitine [peroxisome]

6582. Transport of Dimethylnonanoylcarnitine from Peroxisomes to Cytosol
   4,8-dimethylnonanoylcarnitine [peroxisome] -> 4,8-dimethylnonanoylcarnitine [cytosol]
   Genes: Slc25a20

6583. Transport of Dimethylnonanoylcarnitine from Peroxisomes to Cytosol (reversible)
   4,8-dimethylnonanoylcarnitine [cytosol] -> 4,8-dimethylnonanoylcarnitine [peroxisome]
   Genes: Slc25a20

6584. Lipid, Flip-Flop Intracellular Transport, EC 6.3.2.17
   farnesyl-PP [peroxisome] -> farnesyl-PP [cytosol]

6585. Transport of Farnesyl Diphosphate into the Endoplasmic Reticulum
   farnesyl-PP [cytosol] -> farnesyl-PP [endoplasmic reticulum]

6586. Lipid, Flip-Flop Intracellular Transport (reversible), EC 6.3.2.17
   farnesyl-PP [endoplasmic reticulum] -> farnesyl-PP [peroxisome]

6587. Lipid, Flip-Flop Intracellular Transport, EC 6.3.2.17
   farnesyl-PP [peroxisome] -> farnesyl-PP [endoplasmic reticulum]

6588. Transport of Farnesyl Diphosphate into the Endoplasmic Reticulum (reversible)
   farnesyl-PP [endoplasmic reticulum] -> farnesyl-PP [cytosol]

6589. Lipid, Flip-Flop Intracellular Transport (reversible), EC 6.3.2.17
   farnesyl-PP [cytosol] -> farnesyl-PP [peroxisome]

6590. Blood Group Intracellular Transport
   Ley Glycolipid [extracellular] -> Ley Glycolipid [cytosol]

6591. Blood Group Intracellular Transport (reversible)
   Ley Glycolipid [cytosol] -> Ley Glycolipid [extracellular]

6592. Blood Group Intracellular Transport (reversible)
   Ley Glycolipid [cytosol] -> Ley Glycolipid [Golgi apparatus]

6593. Blood Group Intracellular Transport
   Ley Glycolipid [Golgi apparatus] -> Ley Glycolipid [cytosol]

6594. Blood Group Intracellular Transport
   Leb Glycolipid [extracellular] -> Leb Glycolipid [cytosol]

6595. Blood Group Intracellular Transport (reversible)
   Leb Glycolipid [cytosol] -> Leb Glycolipid [extracellular]

6596. Blood Group Intracellular Transport (reversible), EC 3.2.1.51
   Leb Glycolipid [cytosol] -> Leb Glycolipid [Golgi apparatus]

6597. Blood Group Intracellular Transport, EC 3.2.1.51
   Leb Glycolipid [Golgi apparatus] -> Leb Glycolipid [cytosol]

6598. Transport of Trans-Hexadec-2-Enoyl Coenzyme A
   (2E)-hexadecenoyl-CoA [cytosol] -> (2E)-hexadecenoyl-CoA [peroxisome]

6599. Transport of Trans-Hexadec-2-Enoyl Coenzyme A (reversible)
   (2E)-hexadecenoyl-CoA [peroxisome] -> (2E)-hexadecenoyl-CoA [cytosol]

6600. Monoacylglycerol 2 Transport, EC 1.2.1.5
   1-acylglycerol-3P pool [extracellular] -> 1-acylglycerol-3P pool [cytosol]

6601. Monoacylglycerol 2 Transport (reversible), EC 1.2.1.5
   1-acylglycerol-3P pool [cytosol] -> 1-acylglycerol-3P pool [extracellular]

6602. 4-Oxo-Retinoic Acid Transport, Nuclear
   4-oxo-13-cis-retinoate [cytosol] -> 4-oxo-13-cis-retinoate [nucleus]

6603. 4-Oxo-Retinoic Acid Transport, Nuclear (reversible)
   4-oxo-13-cis-retinoate [nucleus] -> 4-oxo-13-cis-retinoate [cytosol]

6604. 13-Cis-4-Oxo-Retinoic Acid Transport, Nuclear
   13-cis-oxo-retinoate [cytosol] -> 13-cis-oxo-retinoate [nucleus]

6605. 13-Cis-4-Oxo-Retinoic Acid Transport, Nuclear (reversible)
   13-cis-oxo-retinoate [nucleus] -> 13-cis-oxo-retinoate [cytosol]

6606. Phosphatidate Scramblase
   phosphatidate-LD-TAG pool [cytosol] -> phosphatidate-LD-TAG pool [endoplasmic reticulum]

6607. Phosphatidate Scramblase (reversible)
   phosphatidate-LD-TAG pool [endoplasmic reticulum] -> phosphatidate-LD-TAG pool [cytosol]

6608. Phosphatidate Scramblase
   phosphatidate-LD-TAG pool [cytosol] -> phosphatidate-LD-TAG pool [Golgi apparatus]

6609. Phosphatidate Scramblase (reversible)
   phosphatidate-LD-TAG pool [Golgi apparatus] -> phosphatidate-LD-TAG pool [cytosol]

6610. Phosphatidate Transport, Nuclear
   phosphatidate-LD-TAG pool [cytosol] -> phosphatidate-LD-TAG pool [nucleus]

6611. Phosphatidate Transport, Nuclear (reversible)
   phosphatidate-LD-TAG pool [nucleus] -> phosphatidate-LD-TAG pool [cytosol]

6612. Transport of Phosphatidate, Mitochondrial, EC 3.2.1.18
   phosphatidate-LD-TAG pool [cytosol] -> phosphatidate-LD-TAG pool [mitochondria]

6613. Transport of Phosphatidate, Mitochondrial (reversible), EC 3.2.1.18
   phosphatidate-LD-TAG pool [mitochondria] -> phosphatidate-LD-TAG pool [cytosol]

6614. Phosphatidylglycerol Transport, EC 3.1.3.18
   PG-CL pool [extracellular] -> PG-CL pool [cytosol]

6615. Phosphatidylglycerol Transport by ABCa3
   ATP [cytosol] + H2O [cytosol] + PG-CL pool [cytosol] -> ADP [cytosol] + H+ [cytosol] + Pi [cytosol] + PG-CL pool [extracellular]
   Genes: Abca3

6616. Phosphatidylglycerol Transport (reversible), EC 3.1.3.18
   PG-CL pool [cytosol] -> PG-CL pool [extracellular]

6617. Transport of Phosphatidylglycerol, Endoplasmatic Reticulum (reversible)
   PG-CL pool [cytosol] -> PG-CL pool [mitochondria]

6618. Transport of Phosphatidylglycerol, Endoplasmatic Reticulum
   PG-CL pool [mitochondria] -> PG-CL pool [cytosol]

6619. Fatty Acid Transport via Diffusion, EC 1.14.99.1
   Phytanate [extracellular] -> Phytanate [cytosol]

6620. Fatty Acid Transport via Diffusion (reversible), EC 1.14.99.1
   Phytanate [cytosol] -> Phytanate [extracellular]

6621. Transport of Pristanal, Peroxisomal
   2(S)-pristanal [peroxisome] -> 2(S)-pristanal [cytosol]

6622. Transport of Pristanal, Peroxisomal (reversible)
   2(S)-pristanal [cytosol] -> 2(S)-pristanal [peroxisome]

6623. Transport of Pristanoyl Coenzyme A, Peroxisomal
   Pristanoyl Coenzyme A [peroxisome] -> Pristanoyl Coenzyme A [cytosol]

6624. Transport of Pristanoylcoa from Cytosol to Peroxisomes.
   ATP [cytosol] + H2O [cytosol] + Pristanoyl Coenzyme A [cytosol] -> ADP [cytosol] + H+ [cytosol] + Pi [cytosol] + Pristanoyl Coenzyme A [peroxisome]
   Genes: Abcd3

6625. Transport of Pristanoyl Coenzyme A, Peroxisomal (reversible)
   Pristanoyl Coenzyme A [cytosol] -> Pristanoyl Coenzyme A [peroxisome]

6626. Transport of Pristanic Acid, Peroxisomal, EC 1.13.11.27
   pristanic acid [peroxisome] -> pristanic acid [cytosol]

6627. Transport (ATP-Dependent) into Extracellular Space
   ATP [cytosol] + H2O [cytosol] + pristanic acid [cytosol] -> ADP [cytosol] + H+ [cytosol] + Pi [cytosol] + pristanic acid [extracellular]

6628. Transport of Pristanic Acid, Peroxisomal (reversible), EC 1.13.11.27
   pristanic acid [cytosol] -> pristanic acid [peroxisome]

6629. Pyridoxamine 5'-Phosphate Transport via Diffusion, Mitochondrial
   pyridoxamine-phosphate [cytosol] -> pyridoxamine-phosphate [mitochondria]

6630. Pyridoxamine 5'-Phosphate Transport via Diffusion, Mitochondrial (reversible)
   pyridoxamine-phosphate [mitochondria] -> pyridoxamine-phosphate [cytosol]

6631. 13-Cis-Retinoic Acid Transport, Nuclear, EC 2.4.2.2
   13-cis-retinoate [cytosol] -> 13-cis-retinoate [nucleus]

6632. 13-Cis-Retinoic Acid Transport, Nuclear (reversible), EC 2.4.2.2
   13-cis-retinoate [nucleus] -> 13-cis-retinoate [cytosol]

6633. Transport of 13-Cis-Retinoate
   13-cis-retinoate [cytosol] -> 13-cis-retinoate [extracellular]

6634. Transport of 13-Cis-Retinoate (reversible)
   13-cis-retinoate [extracellular] -> 13-cis-retinoate [cytosol]

6635. Ser/Thr Transport (from Golgi to Lysosome)
   Protein-Linked Serine Or Threonine Residue (O-Glycosylation Site) [Golgi apparatus] -> Protein-Linked Serine Or Threonine Residue (O-Glycosylation Site) [lysosome]

6636. Ser/Thr Transport (from Golgi to Lysosome) (reversible)
   Protein-Linked Serine Or Threonine Residue (O-Glycosylation Site) [lysosome] -> Protein-Linked Serine Or Threonine Residue (O-Glycosylation Site) [Golgi apparatus]

6637. Fatty Acid Intracellular Transport
   (5Z,8Z,11Z,14Z,17Z)-eicosapentaenoyl-CoA [cytosol] -> (5Z,8Z,11Z,14Z,17Z)-eicosapentaenoyl-CoA [peroxisome]

6638. Fatty Acid Intracellular Transport (reversible)
   (5Z,8Z,11Z,14Z,17Z)-eicosapentaenoyl-CoA [peroxisome] -> (5Z,8Z,11Z,14Z,17Z)-eicosapentaenoyl-CoA [cytosol]

6639. 27 Hydroxy Cholesterol Transport
   26-hydroxycholesterol [endoplasmic reticulum] -> 26-hydroxycholesterol [mitochondria]

6640. Transport of 26-Hydroxycholesterol, Intracellular
   26-hydroxycholesterol [mitochondria] -> 26-hydroxycholesterol [cytosol]

6641. Transport of 26-Hydroxycholesterol, Extracellular Space, within Lipoproteins
   26-hydroxycholesterol [cytosol] -> 26-hydroxycholesterol [extracellular]

6642. Transport of 26-Hydroxycholesterol, Intracellular (reversible)
   26-hydroxycholesterol [cytosol] -> 26-hydroxycholesterol [mitochondria]

6643. 27 Hydroxy Cholesterol Transport (reversible)
   26-hydroxycholesterol [mitochondria] -> 26-hydroxycholesterol [endoplasmic reticulum]

6644. Cholesterol Ester Transporter
   Cholesterol Ester [extracellular] -> Cholesterol Ester [cytosol]

6645. Cholesterol Ester Transporter (reversible)
   Cholesterol Ester [cytosol] -> Cholesterol Ester [extracellular]

6646. 24 Trihydroxy Cholesterol Transport, EC 6.2.1.7
   cholest-5-ene-3beta,7alpha,24(S)-triol [endoplasmic reticulum] -> cholest-5-ene-3beta,7alpha,24(S)-triol [cytosol]

6647. 24 Trihydroxy Cholesterol Transport, EC 6.2.1.7
   cholest-5-ene-3beta,7alpha,24(S)-triol [cytosol] -> cholest-5-ene-3beta,7alpha,24(S)-triol [extracellular]

6648. 24 Trihydroxy Cholesterol Transport (reversible), EC 6.2.1.7
   cholest-5-ene-3beta,7alpha,24(S)-triol [extracellular] -> cholest-5-ene-3beta,7alpha,24(S)-triol [cytosol]

6649. 24 Trihydroxy Cholesterol Transport (reversible), EC 6.2.1.7
   cholest-5-ene-3beta,7alpha,24(S)-triol [cytosol] -> cholest-5-ene-3beta,7alpha,24(S)-triol [endoplasmic reticulum]

6650. 25 Trihydroxy Cholesterol Transport, EC 6.2.1.7
   cholest-5-ene-3beta,7alpha,25-triol [endoplasmic reticulum] -> cholest-5-ene-3beta,7alpha,25-triol [cytosol]

6651. 25 Trihydroxy Cholesterol Transport, EC 6.2.1.7
   cholest-5-ene-3beta,7alpha,25-triol [cytosol] -> cholest-5-ene-3beta,7alpha,25-triol [extracellular]

6652. 25 Trihydroxy Cholesterol Transport (reversible), EC 6.2.1.7
   cholest-5-ene-3beta,7alpha,25-triol [extracellular] -> cholest-5-ene-3beta,7alpha,25-triol [cytosol]

6653. 25 Trihydroxy Cholesterol Transport (reversible), EC 6.2.1.7
   cholest-5-ene-3beta,7alpha,25-triol [cytosol] -> cholest-5-ene-3beta,7alpha,25-triol [endoplasmic reticulum]

6654. 27 Trihydroxy Cholesterol Transport
   cholest-5-ene-3beta,7alpha,27-triol [endoplasmic reticulum] -> cholest-5-ene-3beta,7alpha,27-triol [cytosol]

6655. 27 Trihydroxy Cholesterol Transport
   cholest-5-ene-3beta,7alpha,27-triol [cytosol] -> cholest-5-ene-3beta,7alpha,27-triol [extracellular]

6656. 27 Trihydroxy Cholesterol Transport (reversible)
   cholest-5-ene-3beta,7alpha,27-triol [extracellular] -> cholest-5-ene-3beta,7alpha,27-triol [cytosol]

6657. 27 Trihydroxy Cholesterol Transport (reversible)
   cholest-5-ene-3beta,7alpha,27-triol [cytosol] -> cholest-5-ene-3beta,7alpha,27-triol [endoplasmic reticulum]

6658. Postulated Transport Reaction
   25(R)THCA-CoA [endoplasmic reticulum] + ATP [endoplasmic reticulum] + H2O [endoplasmic reticulum] -> 25(R)THCA-CoA [peroxisome] + ADP [endoplasmic reticulum] + H+ [endoplasmic reticulum] + Pi [endoplasmic reticulum]

6659. (reversible) (No1)
   25(R)THCA-CoA [peroxisome] + 2.9394e-05 prot_O88962 [cytosol] -> 25(R)THCA-CoA [cytosol]
   Genes: Cyp8b1

6660. (No1)
   25(R)THCA-CoA [cytosol] + 2.9394e-05 prot_O88962 [cytosol] -> 25(R)THCA-CoA [peroxisome]
   Genes: Cyp8b1

6661. (No1)
   25(R)THCA-CoA [cytosol] + 2.9394e-05 prot_O88962 [cytosol] -> 25(R)THCA-CoA [mitochondria]
   Genes: Cyp8b1

6662. (reversible) (No1)
   25(R)THCA-CoA [mitochondria] + 2.9394e-05 prot_O88962 [cytosol] -> 25(R)THCA-CoA [cytosol]
   Genes: Cyp8b1

6663. (No1)
   25(R)THCA-CoA [cytosol] + 2.9394e-05 prot_O88962 [cytosol] -> 25(R)THCA-CoA [endoplasmic reticulum]
   Genes: Cyp8b1

6664. (reversible) (No1)
   25(R)THCA-CoA [endoplasmic reticulum] + 2.9394e-05 prot_O88962 [cytosol] -> 25(R)THCA-CoA [cytosol]
   Genes: Cyp8b1

6665. Postulated Transport Reaction
   3alpha,7alpha-dihydroxy-5beta-cholest-24-enoyl-CoA [mitochondria] -> 3alpha,7alpha-dihydroxy-5beta-cholest-24-enoyl-CoA [cytosol]

6666. Postulated Transport Reaction (reversible)
   3alpha,7alpha-dihydroxy-5beta-cholest-24-enoyl-CoA [cytosol] -> 3alpha,7alpha-dihydroxy-5beta-cholest-24-enoyl-CoA [mitochondria]

6667. Postulated Transport Reaction, EC 2.3.1.86
   palmitoleoyl-CoA [cytosol] -> palmitoleoyl-CoA [mitochondria]

6668. Postulated Transport Reaction (reversible), EC 2.3.1.86
   palmitoleoyl-CoA [mitochondria] -> palmitoleoyl-CoA [cytosol]

6669. Utilized Transport
   gamma-linolenoyl-CoA [cytosol] -> gamma-linolenoyl-CoA [endoplasmic reticulum]

6670. Utilized Transport (reversible)
   gamma-linolenoyl-CoA [endoplasmic reticulum] -> gamma-linolenoyl-CoA [cytosol]

6671. Utilized Transport
   dihomo-gamma-linolenoyl-CoA [cytosol] -> dihomo-gamma-linolenoyl-CoA [endoplasmic reticulum]

6672. Utilized Transport (reversible)
   dihomo-gamma-linolenoyl-CoA [endoplasmic reticulum] -> dihomo-gamma-linolenoyl-CoA [cytosol]

6673. Transport of Phytanoylcoa from Cytosol to Peroxisomes.
   ATP [cytosol] + H2O [cytosol] + phytanoyl-CoA [cytosol] -> ADP [cytosol] + H+ [cytosol] + phytanoyl-CoA [peroxisome] + Pi [cytosol]
   Genes: Abcd3

6674. (reversible) (No1)
   phytanoyl-CoA [peroxisome] + 1.8769e-05 prot_P32020 [cytosol] -> phytanoyl-CoA [cytosol]
   Genes: Scp2

6675. (No1)
   phytanoyl-CoA [cytosol] + 1.8769e-05 prot_P32020 [cytosol] -> phytanoyl-CoA [peroxisome]
   Genes: Scp2

6676. Release of B12 by SIMPle Diffusion
   cobamide-coenzyme [cytosol] -> cobamide-coenzyme [extracellular]

6677. Transport of Adenosylcobalamin into the Intestine
   cobamide-coenzyme [extracellular] -> cobamide-coenzyme [cytosol]
   Genes: Amn and Cblif and Cubn

6678. Transport of 3Aib_D into Mitochondria
   D-3-amino-isobutanoate [cytosol] -> D-3-amino-isobutanoate [mitochondria]

6679. Transport of 3Aib_D into Mitochondria (reversible)
   D-3-amino-isobutanoate [mitochondria] -> D-3-amino-isobutanoate [cytosol]

6680. Phosphopantetheine Adenylyltransferase, Extracellular
   ATP + H+ + phosphopantetheine -> PPi + dephospho-CoA  (extracellular)

6681. Phosphopantetheine Adenylyltransferase, Extracellular (reversible)
   PPi + dephospho-CoA -> ATP + H+ + phosphopantetheine  (extracellular)

6682. Secretion of Sulfocysteine into Extracellular Space
   S-Sulfo-L-Cysteine [cytosol] -> S-Sulfo-L-Cysteine [extracellular]

6683. Secretion of Sulfocysteine into Extracellular Space (reversible)
   S-Sulfo-L-Cysteine [extracellular] -> S-Sulfo-L-Cysteine [cytosol]

6684. Transport of 3-Methyl-2-Oxopentanoate
   2-oxo-3-methylvalerate [extracellular] -> 2-oxo-3-methylvalerate [cytosol]

6685. Transport of 3-Methyl-2-Oxopentanoate (reversible)
   2-oxo-3-methylvalerate [cytosol] -> 2-oxo-3-methylvalerate [extracellular]

6686. Transport of 4-Methyl-2-Oxopentanoate
   4-methyl-2-oxopentanoate [extracellular] -> 4-methyl-2-oxopentanoate [cytosol]

6687. Transport of 4-Methyl-2-Oxopentanoate (reversible)
   4-methyl-2-oxopentanoate [cytosol] -> 4-methyl-2-oxopentanoate [extracellular]

6688. Transport of 5-S-Methyl-5-Thioadenosine
   5-methylthioadenosine [extracellular] -> 5-methylthioadenosine [cytosol]

6689. Transport of 5-S-Methyl-5-Thioadenosine (reversible)
   5-methylthioadenosine [cytosol] -> 5-methylthioadenosine [extracellular]

6690. Transport of 5-Oxoprolinate
   2 Na+ [extracellular] + 5-oxoproline [extracellular] -> 5-oxoproline [cytosol] + 2 Na+ [cytosol]

6691. Transport of 5-Oxoprolinate (reversible)
   5-oxoproline [cytosol] + 2 Na+ [cytosol] -> 2 Na+ [extracellular] + 5-oxoproline [extracellular]